Cardiolipin Biosynthesis CL(22:5(7Z,10Z,13Z,16Z,19Z)/18:4(6Z,9Z,12Z,15Z)/20:2(11Z,14Z)/16:0) (SMP0244925)

Organism: Homo sapiens
Category: Metabolite Pathway / Metabolic

Summary:
Cardiolipin (CL) is an important component of the inner mitochondrial membrane where it constitutes about 20% of the total lipid composition. It is essential for the optimal function of numerous enzymes that are involved in mitochondrial energy metabolism (Wikipedia). Cardiolipin biosynthesis occurs mainly in the mitochondria, but there also exists an alternative synthesis route for CDP-diacylglycerol that takes place in the endoplasmic reticulum. This second route may supplement this pathway. All membrane-localized enzymes are coloured dark green in the image. First, dihydroxyacetone phosphate (or glycerone phosphate) from glycolysis is used by the cytosolic enzyme glycerol-3-phosphate dehydrogenase [NAD(+)] to synthesize sn-glycerol 3-phosphate. Second, the mitochondrial outer membrane enzyme glycerol-3-phosphate acyltransferase esterifies an acyl-group to the sn-1 position of sn-glycerol 3-phosphate to form 1-acyl-sn-glycerol 3-phosphate (lysophosphatidic acid or LPA). Third, the enzyme 1-acyl-sn-glycerol-3-phosphate acyltransferase converts LPA into phosphatidic acid (PA or 1,2-diacyl-sn-glycerol 3-phosphate) by esterifying an acyl-group to the sn-2 position of the glycerol backbone. PA is then transferred to the inner mitochondrial membrane to continue cardiolipin synthesis. Fourth, magnesium-dependent phosphatidate cytidylyltransferase catalyzes the conversion of PA into CDP-diacylglycerol. Fifth, CDP-diacylglycerol--glycerol-3-phosphate 3-phosphatidyltransferase synthesizes phosphatidylglycerophosphate (PGP). Sixth, phosphatidylglycerophosphatase and protein-tyrosine phosphatase dephosphorylates PGP to form phosphatidylglycerol (PG). Last, cardiolipin synthase catalyzes the synthesis of cardiolipin by transferring a phosphatidyl group from a second CDP-diacylglycerol to PG. It requires a divalent metal cation cofactor.

Proteins:
Glycerol-3-phosphate dehydrogenase [NAD(+)], cytoplasmic (GPD1, P21695); 1-Acyl-sn-glycerol-3-phosphate acyltransferase epsilon (AGPAT5, Q9NUQ2); Phosphatidate cytidylyltransferase 2 (CDS2, O95674); CDP-diacylglycerol--glycerol-3-phosphate 3-phosphatidyltransferase, mitochondrial (PGS1, Q32NB8); Phosphatidylglycerophosphatase and protein-tyrosine phosphatase 1 (PTPMT1, Q8WUK0); Cardiolipin synthase (CRLS1, Q9UJA2); Glycerol-3-phosphate acyltransferase

Genes in the diagram:
GPAM

Metabolites:
Clupanodonoyl-CoA; Coenzyme A; Cytidine monophosphate; Cytidine triphosphate; Dihydroxyacetone phosphate; Glycerol 3-phosphate; Hydrogen Ion; LysoPA(22:5(7Z,10Z,13Z,16Z,19Z)/0:0); NAD; NADH; PA(22:5(7Z,10Z,13Z,16Z,19Z)/18:4(6Z,9Z,12Z,15Z)); PG(16:0/16:0); Phosphate; Pyrophosphate; Stearidonoyl-CoA; Water

Reactions among these elements:
1. Dihydroxyacetone phosphate + NADH => Glycerol 3-phosphate + NAD; catalysed by Glycerol-3-phosphate dehydrogenase [NAD(+)], cytoplasmic (GPD1)
2. Clupanodonoyl-CoA + Glycerol 3-phosphate => Coenzyme A + LysoPA(22:5(7Z,10Z,13Z,16Z,19Z)/0:0); catalysed by Glycerol-3-phosphate acyltransferase (GPAM)

References:
PMID 16678169, PMID 21173190, PMID 22409430, PMID 16460752, PMID 24549054, PMID 7772607, PMID 14702039, PMID 17974005